Transport, extracellular in an organism or community that the file does not name
Subsystem of bin2.mdl (vicru93/Community-scale-metabolic-modelling-in-AD), a genome-scale metabolic model of an organism or community that the file does not name. It holds 12 reactions and 20 genes.
The model file names no subsystems; reactions are grouped by the subsystem or pathway that their identifiers have in BiGG, VMH, KEGG or MetaCyc, so a group may be only a fragment of its pathway.

reaction | equation | compartment | EC | gene rule | PMID
rxn05654_c0: Transport of succinate, extracellular | Succinate [extracellular space] + H+ [extracellular space] <-> Succinate [cytosol] + H+ [cytosol] | several | 2.A.56.-.- | bin2_SPAdes_re-assembly_contigs.fa_assembly.RAST.CDS.824_mRNA and bin2_SPAdes_re-assembly_contigs.fa_assembly.RAST.CDS.2191_mRNA and bin2_SPAdes_re-assembly_contigs.fa_assembly.RAST.CDS.2191 and bin2_SPAdes_re-assembly_contigs.fa_assembly.RAST.CDS.824 | -
rxn05466_c0: Ammonia transport via diffusion | NH3 [extracellular space] <-> NH3 [cytosol] | several | - | bin2_SPAdes_re-assembly_contigs.fa_assembly.RAST.CDS.1058 and bin2_SPAdes_re-assembly_contigs.fa_assembly.RAST.CDS.1058_mRNA and bin2_SPAdes_re-assembly_contigs.fa_assembly.RAST.CDS.418 and bin2_SPAdes_re-assembly_contigs.fa_assembly.RAST.CDS.418_mRNA | -
rxn05488_c0: acetate reversible transport via proton symport | Acetate [extracellular space] + H+ [extracellular space] <-> Acetate [cytosol] + H+ [cytosol] | several | 2.A.1.13.- | bin2_SPAdes_re-assembly_contigs.fa_assembly.RAST.CDS.824_mRNA and bin2_SPAdes_re-assembly_contigs.fa_assembly.RAST.CDS.2191_mRNA and bin2_SPAdes_re-assembly_contigs.fa_assembly.RAST.CDS.2191 and bin2_SPAdes_re-assembly_contigs.fa_assembly.RAST.CDS.824 | -
rxn05166_c0: Cobalt-ABC transport | H2O [cytosol] + ATP [cytosol] + Co2+ [extracellular space] -> ADP [cytosol] + Phosphate [cytosol] + H+ [cytosol] + Co2+ [cytosol] | several | - | bin2_SPAdes_re-assembly_contigs.fa_assembly.RAST.CDS.639_mRNA and bin2_SPAdes_re-assembly_contigs.fa_assembly.RAST.CDS.1100_mRNA and bin2_SPAdes_re-assembly_contigs.fa_assembly.RAST.CDS.638_mRNA and bin2_SPAdes_re-assembly_contigs.fa_assembly.RAST.CDS.638 and bin2_SPAdes_re-assembly_contigs.fa_assembly.RAST.CDS.1100 and bin2_SPAdes_re-assembly_contigs.fa_assembly.RAST.CDS.639 | -
rxn08475_c0: iron (II) transport via diffusion (extracellular to periplasm) | Fe2+ [cytosol] <-> Fe2+ [extracellular space] | several | - | bin2_SPAdes_re-assembly_contigs.fa_assembly.RAST.CDS.1326_mRNA and bin2_SPAdes_re-assembly_contigs.fa_assembly.RAST.CDS.1443_mRNA and bin2_SPAdes_re-assembly_contigs.fa_assembly.RAST.CDS.1443 and bin2_SPAdes_re-assembly_contigs.fa_assembly.RAST.CDS.1326 and bin2_SPAdes_re-assembly_contigs.fa_assembly.RAST.CDS.207_mRNA and bin2_SPAdes_re-assembly_contigs.fa_assembly.RAST.CDS.207 | -
rxn05468_c0: O2 transport via diffusion | O2 [extracellular space] -> O2 [cytosol] | several | - | - | -
rxn10570_c0: Methanol diffusion | Methanol [extracellular space] <-> Methanol [cytosol] | several | - | - | -
rxn05467_c0: CO2 transporter via diffusion | CO2 [extracellular space] <-> CO2 [cytosol] | several | - | - | -
rxn08689_c0: h2s transport (periplasm) | H2S [cytosol] <-> H2S [extracellular space] | several | - | - | -
rxn09260_c0: sulfite transport via diffusion (extracellular to periplasm) | Sulfite [cytosol] <-> Sulfite [extracellular space] | several | - | - | -
rxn09696_c0: S-adenosylmethionine permease SAM3 | S-Adenosyl-L-methionine [extracellular space] + H+ [extracellular space] -> S-Adenosyl-L-methionine [cytosol] + H+ [cytosol] | several | - | - | -
rxn10892_c0: thymidine transport in via sodium symport | Thymidine [cytosol] + Na+ [cytosol] -> Thymidine [extracellular space] + Na+ [extracellular space] | several | - | - | -